One subsystem of Path2Models BMID000000141915, a genome-scale metabolic model of Lactobacillus plantarum (strain JDM1): 4 reactions and 6 genes.
The model assigns no subsystems; reactions are grouped by the KEGG pathway of their KEGG reaction, so a group may be only a fragment of its pathway. Arrows are two-way because the pipeline did not curate directions.

- H(+) + NADH(2-) + trans-3-Chloroallyl aldehyde ⇌ 3-chloroprop-2-en-1-ol + NAD(+) in the intracellular. trans-3-Chloro-2-propene-1-ol:NAD+ oxidoreductase (EC 1.1.1.1), encoded by JDM1_1399 or JDM1_2308 or JDM1_2930.
- H(+) + NADH(2-) + cis-3-Chloroallyl aldehyde ⇌ cis-3-chloroprop-2-en-1-ol + NAD(+) in the intracellular. cis-3-chloro-2-propene-1-ol:NAD+ oxidoreductase (EC 1.1.1.1), encoded by JDM1_1399 or JDM1_2308 or JDM1_2930.
- 2 H(+) + NADH(2-) + chloroacetate ⇌ chloroacetaldehyde + H2O + NAD(+) in the intracellular. Chloroacetaldehyde:NAD+ oxidoreductase (EC 1.2.1.-, 1.2.1.3), encoded by MetaCyc_GHFY_294_MONOMER.
- H(+) + glycolate + Cl(-) ⇌ chloroacetate + H2O in the intracellular. Chloroacetic acid halidohydrolase (EC 3.8.1.10, 3.8.1.2, 3.8.1.3, 3.8.1.9), encoded by JDM1_2274 or MetaCyc_GHFY_2348_MONOMER.

Subsystem: Chloroalkane and chloroalkene degradation